blankName (saracardoso/Metabolic_Models): Inositol phosphate metabolism
Organism: Homo sapiens
87 reactions and 108 genes.

reaction | equation | compartment | EC | gene rule | PMID
MAR07654 | 5-pp-inspP5 + H2O → H+ + myo-inositol-hexakisphosphate + Pi | nucleus | 2.7.4.21 | IP6K2 or PPIP5K2 or IP6K3 or PPIP5K1 or IP6K1 | - Closed in the default model.
MAR08800 | 1D-myo-inositol-1,3,4,6-tetrakisphosphate + ATP → 1D-myo-inositol-1,3,4,5,6-pentakisphosphate + ADP + H+ | nucleus | 2.7.1.151 | IPMK | - Closed in the default model.
MAR08836 | 1D-myo-inositol-bisdiphosphate-tetrakisphosphate + 2 H2O → 1D-myo-inositol-1,3,4,5,6-pentakisphosphate + H+ + Pi + PPi | nucleus | 2.7.4.21 | IP6K2 or PPIP5K2 or IP6K3 or PPIP5K1 or IP6K1 | - Closed in the default model.
MAR00663 | H2O + PI pool → 1,2-diacylglycerol-LD-PI pool + H+ + inositol-1-phosphate | cytosol | 3.1.4.11 | PLCB4 or PLCH1 or PLCD4 or PLCL1 or PLCG1 or PLCB2 or PLCE1 or PLCZ1 or PLCH2 or PLCB3 or PLCL2 or PLCD3 or PLCB1 or PLCD1 or PLCG2 or PLCXD2 | 11509606, 7356635 Closed in the default model.
MAR04308 | inositol-1-phosphate → glucose-6-phosphate | cytosol | 5.5.1.4 | ISYNA1 | 12941308 Closed in the default model.
MAR06572 | glucose-6-phosphate → 1D-myo-inositol-3-phosphate | cytosol | 5.5.1.4 | ISYNA1 | - Closed in the default model.
MAR06571 | 1D-myo-inositol-3-phosphate + H2O → inositol + Pi | cytosol | 3.1.3.25 | BPNT2 or IMPA1 or IMPA2 | -
MAR06539 | inositol + O2 → glucuronate + H+ + H2O | cytosol | 1.13.99.1 | MIOX | 15504367, 2226462, 6822903 Closed in the default model.
MAR06540 | H2O + inositol-1-phosphate → inositol + Pi | cytosol | 3.1.3.25 | BPNT2 or IMPA1 or IMPA2 | 1319157, 2829849, 2906139, 2999094 Closed in the default model.
MAR06542 | ATP + PI pool → 1-phosphatidyl-1D-myo-inositol-3-phosphate + ADP + H+ | cytosol | 2.7.1.137 | PIK3C3 | -
MAR06543 | 1-phosphatidyl-1D-myo-inositol-3-phosphate + H2O → PI pool + Pi | cytosol | 3.1.3.64 | MTMR12 or MTM1 | 7556092 Closed in the default model.
MAR06546 | ATP + PI pool → 1-phosphatidyl-1D-myo-inositol-4-phosphate + ADP + H+ | cytosol | 2.7.1.67 | PI4K2B or PI4KB or PI4K2A or PI4KA | 7556092 Closed in the default model.
MAR06547 | 1-phosphatidyl-1D-myo-inositol-4-phosphate + H2O → PI pool + Pi | cytosol | 3.1.3.- | MTMR7 or PHPT1 or MTMR1 or MTMR2 or MTMR8 or TNS2 or NT5DC3 or FIG4 or PLPPR5 or NT5C or SGPP1 or CTDSPL2 or PTPRQ or MTMR6 or DUSP11 or PTPDC1 or PLPP7 or SGPP2 or MTMR14 or INPPL1 or PMPCA or INPP5F or NT5M or PLPP6 or SACM1L or MDP1 | 7556092 Closed in the default model.
MAR06579 | ATP + PI pool → 1-phosphatidyl-1D-myo-inositol-5-phosphate + ADP + H+ | cytosol | 2.7.1.68 | PIP5K1B or PIP5K1A or PIP5KL1 or PIP5K1C | 9211928, 10231032, 11493657, 10358929
MAR06554 | 1-phosphatidyl-1D-myo-inositol-5-phosphate + ATP → ADP + H+ + phosphatidylinositol-4,5-bisphosphate | cytosol | 2.7.1.149 | PIP4K2A or PIP4K2C or PIP4K2B | 9356448, 7567999, 11756679, 9295334, 7567999, 11756679, 9356448, 7556092
MAR06552 | H2O + phosphatidylinositol-4,5-bisphosphate → 1-phosphatidyl-1D-myo-inositol-4-phosphate + Pi | cytosol | 3.1.3.36 | SYNJ2 or OCRL or INPP5E or SYNJ1 or INPP5B | - Closed in the default model.
MAR06548 | 1-phosphatidyl-1D-myo-inositol-4-phosphate + ATP → 1-phosphatidyl-1D-myo-inositol-3,4-bisphosphate + ADP + H+ | cytosol | 2.7.1.154 | (PIK3C2A and PIK3C2B) or PIK3C2G or PIK3R5 | -
MAR06549 | 1-phosphatidyl-1D-myo-inositol-3,4-bisphosphate + H2O → 1-phosphatidyl-1D-myo-inositol-3-phosphate + Pi | cytosol | 3.1.3.66 | INPP4A or INPP4B | -
MAR06544 | 1-phosphatidyl-1D-myo-inositol-3-phosphate + ATP → 1-phosphatidyl-myo-inositol-3,5-bisphosphate + ADP + H+ | cytosol | 2.7.1.150 | PIKFYVE | 9211928, 10231032, 11493657, 10358929
MAR06545 | 1-phosphatidyl-myo-inositol-3,5-bisphosphate + H2O → 1-phosphatidyl-1D-myo-inositol-3-phosphate + Pi | cytosol | 3.1.3.- | MTMR7 or PHPT1 or MTMR1 or MTMR2 or MTMR8 or TNS2 or NT5DC3 or FIG4 or PLPPR5 or NT5C or SGPP1 or CTDSPL2 or PTPRQ or MTMR6 or DUSP11 or PTPDC1 or PLPP7 or SGPP2 or MTMR14 or INPPL1 or PMPCA or INPP5F or ASB12 or NT5M or PLPP6 or SACM1L or MDP1 | -
MAR08813 | 1-phosphatidyl-1D-myo-inositol-3-phosphate + ATP → 1-phosphatidyl-1D-myo-inositol-3,4-bisphosphate + ADP + H+ | cytosol | 2.7.1.68 | PIP5K1B or PIP5K1A or PIP5KL1 or PIP5K1C | -
MAR06550 | 1-phosphatidyl-1D-myo-inositol-3,4-bisphosphate + H2O → 1-phosphatidyl-1D-myo-inositol-4-phosphate + Pi | cytosol | 3.1.3.67 | TPTE2 or PTEN | -
MAR06551 | 1-phosphatidyl-1D-myo-inositol-4-phosphate + ATP → ADP + H+ + phosphatidylinositol-4,5-bisphosphate | cytosol | 2.7.1.68 | PIP5K1B or PIP5K1A or PIP5KL1 or PIP5K1C | - Closed in the default model.
MAR06553 | H2O + phosphatidylinositol-4,5-bisphosphate → 1-phosphatidyl-1D-myo-inositol-5-phosphate + Pi | cytosol | 3.1.3.78 | PIP4P2 or PIP4P1 | -
MAR06583 | 1-phosphatidyl-1D-myo-inositol-5-phosphate + H2O → PI pool + Pi | cytosol | 3.1.3.67 | TPTE2 or PTEN | 7556092, 9367831
MAR06587 | 1-phosphatidyl-1D-myo-inositol-5-phosphate + ATP → 1-phosphatidyl-myo-inositol-3,5-bisphosphate + ADP + H+ | cytosol | 2.7.1.137 | PIK3C3 | 9211928, 9043658, 11493657, 10358929
MAR08824 | 1-phosphatidyl-1D-myo-inositol-5-phosphate + ATP → ADP + H+ + phosphatidylinositol-3,5-bisphosphate | cytosol | 2.7.1.137 | PIK3C3 | -
MAR06591 | H2O + phosphatidylinositol-3,5-bisphosphate → 1-phosphatidyl-1D-myo-inositol-5-phosphate + Pi | cytosol | 3.1.3.- | MTMR7 or PHPT1 or MTMR1 or MTMR2 or MTMR8 or TNS2 or NT5DC3 or FIG4 or PLPPR5 or NT5C or SGPP1 or CTDSPL2 or PTPRQ or MTMR6 or DUSP11 or PTPDC1 or PLPP7 or SGPP2 or MTMR14 or INPPL1 or PMPCA or INPP5F or NT5M or PLPP6 or SACM1L or MDP1 | 7556092
MAR06595 | ATP + phosphatidylinositol-3,5-bisphosphate → ADP + H+ + phosphatidylinositol-3,4,5-trisphosphate | cytosol | 2.7.1.68 | PIP5K1B or PIP5K1A or PIP5KL1 or PIP5K1C | 9211928, 10231032, 11493657, 10358929
MAR06556 | H2O + phosphatidylinositol-3,4,5-trisphosphate → phosphatidylinositol-4,5-bisphosphate + Pi | cytosol | 3.1.3.67 | TPTE2 or PTEN | -
MAR06555 | ATP + phosphatidylinositol-4,5-bisphosphate → ADP + H+ + phosphatidylinositol-3,4,5-trisphosphate | cytosol | 2.7.1.153 | (PIK3CA and PIK3R1) or PIK3CB or PIK3R2 or PIK3CG or PIK3R3 or HCST or PIK3R5 or PIK3CD or PIK3R6 | - Closed in the default model.
MAR06557 | H2O + phosphatidylinositol-3,4,5-trisphosphate → 1-phosphatidyl-1D-myo-inositol-3,4-bisphosphate + Pi | cytosol | 3.1.3.- | MTMR7 or PHPT1 or MTMR1 or MTMR2 or MTMR8 or TNS2 or NT5DC3 or FIG4 or PLPPR5 or NT5C or SGPP1 or CTDSPL2 or PTPRQ or MTMR6 or DUSP11 or PTPDC1 or PLPP7 or SGPP2 or MTMR14 or INPPL1 or PMPCA or INPP5F or ASB12 or NT5M or PLPP6 or SACM1L or MDP1 | 7556092 Closed in the default model.
MAR06592 | 1-phosphatidyl-1D-myo-inositol-3,4-bisphosphate + ATP → ADP + H+ + phosphatidylinositol-3,4,5-trisphosphate | cytosol | 2.7.1.68 | PIP5K1B or PIP5K1A or PIP5KL1 or PIP5K1C | 9211928, 10231032, 11493657, 10358929
MAR06558 | H2O + phosphatidylinositol-3,4,5-trisphosphate → phosphatidylinositol-3,5-bisphosphate + Pi | cytosol | 3.1.3.67 | TPTE2 or PTEN | 7556092
MAR06559 | H2O + phosphatidylinositol-4,5-bisphosphate → 1,2-diacylglycerol-LD-PI pool + D-myo-inositol-1,4,5-trisphosphate + H+ | cytosol | 3.1.4.11 | PLCB4 or PLCH1 or PLCD4 or PLCL1 or PLCG1 or PLCB2 or PLCE1 or PLCZ1 or PLCH2 or PLCB3 or PLCL2 or PLCD3 or PLCB1 or PLCD1 or PLCG2 or PLCXD2 | -
MAR06560 | D-myo-inositol-1,4,5-trisphosphate + H2O → 1D-myo-inositol-1,4-bisphosphate + Pi | cytosol | 3.1.3.56 | INPP5A or INPP5K or INPP5J | - Closed in the default model.
MAR06561 | 1D-myo-inositol-1,4-bisphosphate + H2O → 1D-myo-inositol-4-phosphate + Pi | cytosol | 3.1.3.57 | INPP1 | -
MAR06562 | 1D-myo-inositol-4-phosphate + H2O → inositol + Pi | cytosol | 3.1.3.25 | BPNT2 or IMPA1 or IMPA2 | -
MAR08806 | 1D-myo-inositol-1,4-bisphosphate + H2O → inositol-1-phosphate + Pi | cytosol | - | - | - Closed in the default model.
MAR06563 | ATP + D-myo-inositol-1,4,5-trisphosphate → 1D-myo-inositol-1,3,4,5-tetrakisphosphate + ADP + H+ | cytosol | 2.7.1.127 | ITPKC or ITPKA or ITPKB | -
MAR06564 | 1D-myo-inositol-1,3,4,5-tetrakisphosphate + H2O → D-myo-inositol-1,4,5-trisphosphate + Pi | cytosol | 3.1.3.62 | MINPP1 | -
MAR06573 | ATP + D-myo-inositol-1,4,5-trisphosphate → 1D-myo-inositol-1,4,5,6-tetrakisphosphate + ADP + H+ | cytosol | 2.7.1.151 | IPMK | - Closed in the default model.
MAR06574 | 1D-myo-inositol-1,4,5,6-tetrakisphosphate + ATP → 1D-myo-inositol-1,3,4,5,6-pentakisphosphate + ADP + H+ | cytosol | 2.7.1.151 | IPMK | - Closed in the default model.
MAR06576 | 1D-myo-inositol-1,3,4,5,6-pentakisphosphate + ATP → ADP + H+ + myo-inositol-hexakisphosphate | cytosol | 2.7.1.158 | IPPK | -
MAR07652 | ATP + myo-inositol-hexakisphosphate → 5-pp-inspP5 + ADP | cytosol | 2.7.4.21 | IP6K2 or PPIP5K2 or IP6K3 or PPIP5K1 or IP6K1 | -
MAR07655 | 5-pp-inspP5 + H2O → H+ + myo-inositol-hexakisphosphate + Pi | cytosol | 3.6.1.52 | NUDT10 or NUDT4 or NUDT11 or NUDT3 | - Closed in the default model.
MAR07656 | 5-pp-inspP5 + ATP → 1D-myo-inositol-bisdiphosphate-tetrakisphosphate + ADP | cytosol | 2.7.4.24 | PPIP5K2 or PPIP5K1 | -
MAR08835 | 1D-myo-inositol-bisdiphosphate-tetrakisphosphate + 2 H2O → 1D-myo-inositol-1,3,4,5,6-pentakisphosphate + H+ + Pi + PPi | cytosol | 2.7.4.21 | IP6K2 or PPIP5K2 or IP6K3 or PPIP5K1 or IP6K1 | -
MAR10067 | 1D-myo-inositol-1,3,4,5,6-pentakisphosphate + H2O → 1D-myo-inositol-1,4,5,6-tetrakisphosphate + Pi | cytosol | - | IPMK | -
MAR10068 | 1D-myo-inositol-1,4,5,6-tetrakisphosphate + H2O → D-myo-inositol-1,4,5-trisphosphate + Pi | cytosol | - | - | -
MAR06565 | 1D-myo-inositol-1,3,4,5-tetrakisphosphate + H2O → 1D-myo-inositol-1,3,4-trisphosphate + Pi | cytosol | 3.1.3.56, 3.1.3.86 | INPP5A or INPP5K or INPP5D or INPP5J | -
MAR06566 | 1D-myo-inositol-1,3,4-trisphosphate + ATP → 1D-myo-inositol-1,3,4,5-tetrakisphosphate + ADP + H+ | cytosol | 2.7.1.159 | ITPK1 | -
MAR06567 | 1D-myo-inositol-1,3,4-trisphosphate + ATP → 1D-myo-inositol-1,3,4,6-tetrakisphosphate + ADP + H+ | cytosol | 2.7.1.159 | ITPK1 | -
MAR06568 | 1D-myo-inositol-1,3,4,6-tetrakisphosphate + ATP → 1D-myo-inositol-1,3,4,5,6-pentakisphosphate + ADP + H+ | cytosol | 2.7.1.140 | IPMK | -
MAR06569 | 1D-myo-inositol-1,3,4-trisphosphate + H2O → 1D-myo-inositol-3,4-bisphosphate + Pi | cytosol | 3.1.3.57 | INPP1 | -
MAR06570 | 1D-myo-inositol-3,4-bisphosphate + H2O → 1D-myo-inositol-3-phosphate + Pi | cytosol | 3.1.3.66 | INPP4A or INPP4B | -
MAR08801 | 1D-myo-inositol-1,3,4-trisphosphate + H2O → inositol-1,3-bisphosphate + Pi | cytosol | - | - | - Closed in the default model.
MAR08802 | H2O + inositol-1,3-bisphosphate → inositol-1-phosphate + Pi | cytosol | - | MTM1 | - Closed in the default model.
MAR08822 | 1-phosphatidyl-1D-myo-inositol-4-phosphate + H2O → 1,2-diacylglycerol-LD-PI pool + 1D-myo-inositol-1,4-bisphosphate + H+ | cytosol | 3.1.4.11 | PLCB4 or PLCH1 or PLCD4 or PLCL1 or PLCG1 or PLCB2 or PLCE1 or PLCZ1 or PLCH2 or PLCB3 or PLCL2 or PLCD3 or PLCB1 or PLCD1 or PLCG2 or PLCXD2 | -
MAR08815 | 1-phosphatidyl-1D-myo-inositol-3-phosphate + ATP → ADP + H+ + phosphatidylinositol-3,5-bisphosphate | cytosol | 2.7.1.68 | PIP5K1B or PIP5K1A or PIP5KL1 or PIP5K1C | - Closed in the default model.
MAR06580 | ATP + PI pool → 1-phosphatidyl-1D-myo-inositol-5-phosphate + ADP + H+ | Golgi apparatus | 2.7.1.68 | PIP5K1B or PIP5K1A or PIP5KL1 or PIP5K1C | 9211928, 10231032, 11493657, 10358929
MAR06584 | 1-phosphatidyl-1D-myo-inositol-5-phosphate + H2O → PI pool + Pi | Golgi apparatus | 3.1.3.67 | TPTE2 or PTEN | 7556092, 9367831
MAR06581 | ATP + PI pool → 1-phosphatidyl-1D-myo-inositol-5-phosphate + ADP + H+ | endoplasmic reticulum | 2.7.1.68 | PIP5K1B or PIP5K1A or PIP5KL1 or PIP5K1C | 9211928, 10231032, 11493657, 10358929
MAR06585 | 1-phosphatidyl-1D-myo-inositol-5-phosphate + H2O → PI pool + Pi | endoplasmic reticulum | 3.1.3.67 | TPTE2 or PTEN | 7556092, 9367831
MAR08799 | 1D-myo-inositol-1,3,4,5-tetrakisphosphate + ATP → 1D-myo-inositol-1,3,4,5,6-pentakisphosphate + ADP + H+ | nucleus | 2.7.1.151 | IPMK | - Closed in the default model.
MAR08803 | 1D-myo-inositol-1,4,5,6-tetrakisphosphate + ATP → 1D-myo-inositol-1,3,4,5,6-pentakisphosphate + ADP + H+ | nucleus | 2.7.1.151 | IPMK | - Closed in the default model.
MAR08804 | ATP + D-myo-inositol-1,4,5-trisphosphate → 1D-myo-inositol-1,4,5,6-tetrakisphosphate + ADP + H+ | nucleus | 2.7.1.151 | IPMK | - Closed in the default model.
MAR08805 | ATP + D-myo-inositol-1,4,5-trisphosphate → 1D-myo-inositol-1,3,4,5-tetrakisphosphate + ADP + H+ | nucleus | 2.7.1.151 | IPMK | - Closed in the default model.
MAR08807 | H2O + phosphatidylinositol-3,4,5-trisphosphate → phosphatidylinositol-4,5-bisphosphate + Pi | nucleus | 3.1.3.67 | PTEN | -
MAR08816 | ATP + phosphatidylinositol-4,5-bisphosphate → ADP + H+ + phosphatidylinositol-3,4,5-trisphosphate | nucleus | - | PIK3CB or PIK3CG or PIK3CA or PIK3CD | -
MAR08808 | H2O + phosphatidylinositol-3,4,5-trisphosphate → 1-phosphatidyl-1D-myo-inositol-3,4-bisphosphate + Pi | nucleus | - | INPPL1 or INPP5D | -
MAR08809 | 1-phosphatidyl-1D-myo-inositol-3,4-bisphosphate + H2O → 1-phosphatidyl-1D-myo-inositol-4-phosphate + Pi | nucleus | - | MTM1 | -
MAR08819 | 1-phosphatidyl-1D-myo-inositol-4-phosphate + ATP → 1-phosphatidyl-1D-myo-inositol-3,4-bisphosphate + ADP + H+ | nucleus | - | (PIK3C2A and PIK3C2B) or PIK3C2G | -
MAR08810 | 1-phosphatidyl-1D-myo-inositol-3,4-bisphosphate + H2O → 1-phosphatidyl-1D-myo-inositol-3-phosphate + Pi | nucleus | - | INPP4A or INPP4B | -
MAR08812 | 1-phosphatidyl-1D-myo-inositol-3-phosphate + H2O → PI pool + Pi | nucleus | - | MTM1 | -
MAR08829 | ATP + PI pool → 1-phosphatidyl-1D-myo-inositol-3-phosphate + ADP + H+ | nucleus | - | PIK3C3 | -
MAR08814 | 1-phosphatidyl-1D-myo-inositol-3-phosphate + ATP → 1-phosphatidyl-1D-myo-inositol-3,4-bisphosphate + ADP + H+ | nucleus | - | PIP5K1B or PIP5K1A or PIP5KL1 or PIP5K1C | - Closed in the default model.
MAR08811 | 1-phosphatidyl-1D-myo-inositol-3,4-bisphosphate + ATP → ADP + H+ + phosphatidylinositol-3,4,5-trisphosphate | nucleus | - | PIP5K1B or PIP5K1A or PIP5KL1 or PIP5K1C | - Closed in the default model.
MAR08830 | ATP + PI pool → 1-phosphatidyl-1D-myo-inositol-4-phosphate + ADP + H+ | nucleus | - | PI4K2B or PI4KB or PI4K2A or PI4KA | - Closed in the default model.
MAR08820 | 1-phosphatidyl-1D-myo-inositol-4-phosphate + H2O → PI pool + Pi | nucleus | - | - | - Closed in the default model.
MAR08831 | ATP + PI pool → 1-phosphatidyl-1D-myo-inositol-5-phosphate + ADP + H+ | nucleus | - | PIP5K1B or PIP5K1A or PIP5KL1 or PIP5K1C | -
MAR08826 | 1-phosphatidyl-1D-myo-inositol-5-phosphate + ATP → ADP + H+ + phosphatidylinositol-4,5-bisphosphate | nucleus | - | PIP4K2A or PIP4K2C or PIP4K2B | -
MAR08817 | H2O + phosphatidylinositol-4,5-bisphosphate → 1-phosphatidyl-1D-myo-inositol-4-phosphate + Pi | nucleus | - | SYNJ2 or OCRL or INPP5E or SYNJ1 or INPP5B | - Closed in the default model.
MAR08821 | 1-phosphatidyl-1D-myo-inositol-4-phosphate + ATP → ADP + H+ + phosphatidylinositol-4,5-bisphosphate | nucleus | - | PIP5K1B or PIP5K1A or PIP5KL1 or PIP5K1C | - Closed in the default model.
MAR08818 | H2O + phosphatidylinositol-4,5-bisphosphate → D-myo-inositol-1,4,5-trisphosphate + H+ + 1,2-diacylglycerol-LD-PI pool | nucleus | 3.1.4.11 | PLCB4 or PLCD4 or PLCG1 or PLCB2 or PLCE1 or PLCZ1 or PLCB3 or PLCD3 or PLCB1 or PLCD1 or PLCG2 | - Closed in the default model.
MAR08823 | 1-phosphatidyl-1D-myo-inositol-4-phosphate + H2O → 1D-myo-inositol-1,4-bisphosphate + H+ + 1,2-diacylglycerol-LD-PI pool | nucleus | 3.1.4.11 | PLCB1 | - Closed in the default model.
MAR08833 | H2O + PI pool → H+ + inositol-1-phosphate + 1,2-diacylglycerol-LD-PI pool | nucleus | 3.1.4.11 | PLCB1 | - Closed in the default model.

Genes: PLCB4, PLCH1, PLCD4, PLCL1, PLCG1, PLCB2, PLCE1, PLCZ1, PLCH2, PLCB3, PLCL2, PLCD3, PLCB1, PLCD1, PLCG2, PLCXD2, ISYNA1, MIOX, BPNT2, IMPA1, IMPA2, PIK3C3, MTMR12, MTM1, PIKFYVE, MTMR7, PHPT1, MTMR1, MTMR2, MTMR8, TNS2, NT5DC3, FIG4, PLPPR5, NT5C, SGPP1, CTDSPL2, PTPRQ, MTMR6, DUSP11, PTPDC1, PLPP7, SGPP2, MTMR14, INPPL1, PMPCA, INPP5F, ASB12, NT5M, PLPP6, SACM1L, MDP1, PI4K2B, PI4KB, PI4K2A, PI4KA, PIK3C2A, PIK3C2B, PIK3C2G, PIK3R5, INPP4A, INPP4B, TPTE2, PTEN, PIP5K1B, PIP5K1A, PIP5KL1, PIP5K1C, SYNJ2, OCRL, INPP5E, SYNJ1, INPP5B, PIP4P2, PIP4P1, PIP4K2A, PIP4K2C, PIP4K2B, PIK3CA, PIK3R1, PIK3CB, PIK3R2, PIK3CG, PIK3R3, HCST, PIK3CD, PIK3R6, INPP5A, INPP5K, INPP5J, INPP1, ITPKC, ITPKA, ITPKB, MINPP1, INPP5D, ITPK1, IPMK, IPPK, IP6K2, PPIP5K2, IP6K3, PPIP5K1, IP6K1, NUDT10, NUDT4, NUDT11, NUDT3